A KEGG organism pathway
Organism: Chlamydia trachomatis L2b/Ams4 (Prokaryotes > Bacteria > Chlamydiota > Chlamydia)
The steps and any description are KEGG's general ones. This genome's genes are matched to them by orthology.

Genes:
- L2BAMS4_00537: preprotein translocase subunit SecY [K03076]
- L2BAMS4_00327: preprotein translocase subunit SecE [K03073]
- L2BAMS4_00364: preprotein translocase subunit SecG [K03075]
- L2BAMS4_00468: bifunctional preprotein translocase subunit SecD/SecF [K12257]
- L2BAMS4_00785: preprotein translocase subunit YajC [K03210]
- L2BAMS4_00257: putative inner membrane protein translocase component YidC [K03217]
- L2BAMS4_00740: preprotein translocase subunit SecA [K03070; EC 7.4.2.8]
- L2BAMS4_00027: signal recognition particle protein [K03106; EC 3.6.5.4]
- L2BAMS4_00873: signal recognition particle-docking protein FtsY [K03110]
- L2BAMS4_00022: signal peptidase I [K03100; EC 3.4.21.89]
- L2BAMS4_00423: lipoprotein signal peptidase [K03101; EC 3.4.23.36]

The pathway described above: Protein export - Chlamydia trachomatis L2b/Ams4
KEGG pathway ctls03060
Class: Genetic Information Processing > Folding, sorting and degradation

The protein export is the active transport of proteins from the cytoplasm to the exterior of the cell, or to the periplasmic compartment in Gram-negative bacteria. The sec dependent pathway is the general protein export system that transports newly synthesized proteins into or across the cell membrane. The translocation channel is formed from a conserved trimeric membrane protein complex, called the Sec61/SecY complex. The twin-arginine translocation (Tat) pathway is another protein transport system that transports folded proteins in bacteria, archaea, and chloroplasts. Many Tat systems comprise three functionally different membrane proteins, TatA, TatB, and TatC, but TatA and TatE seem to have overlapping functions, with TatA having by far the more important role.
